Folate biosynthesis in Escherichia coli O104:H4 (strain 2009EL-2050)
Subsystem of Path2Models BMID000000142551, a genome-scale metabolic model of Escherichia coli O104:H4 (strain 2009EL-2050). It holds 27 reactions and 23 genes.
The model assigns no subsystems; reactions are grouped by the KEGG pathway of their KEGG reaction, so a group may be only a fragment of its pathway. Arrows are two-way because the pipeline did not curate directions.

1. dihydrofolate:NAD+ oxidoreductase (MNXR14999_i), EC 1.5.1.3
   H(+) + NADH(2-) + folate ⇌ dihydrofolate(2-) + NAD(+)  (intracellular)
   Genes: O3M_00535 or O3M_21205 or O3M_25824
   KEGG R02235

2. 5,6,7,8-tetrahydrofolate:NAD+ oxidoreductase (MNXR14705_i), EC 1.5.1.3
   H(+) + NADH(2-) + dihydrofolate(2-) ⇌ (6S)-5,6,7,8-tetrahydrofolate + NAD(+)  (intracellular)
   Genes: O3M_00535 or O3M_12170 or O3M_21205 or O3M_25824
   KEGG R00936

3. 5,6,7,8-tetrahydrofolate:NAD+ oxidoreductase (MNXR14706_i), EC 1.5.1.3
   2 H(+) + 2 NADH(2-) + folate ⇌ (6S)-5,6,7,8-tetrahydrofolate + 2 NAD(+)  (intracellular)
   Genes: O3M_00535 or O3M_21205 or O3M_25824
   KEGG R00937

4. 5,6,7,8-tetrahydrofolate:NADP+ oxidoreductase (MNXR1561_i), EC 1.5.1.3
   H(+) + dihydrofolate(2-) + NADPH ⇌ NADP(+) + (6S)-5,6,7,8-tetrahydrofolate  (intracellular)
   Genes: O3M_00535 or O3M_12170 or O3M_21205 or O3M_25824
   KEGG R00939

5. dihydrofolate:NADP+ oxidoreductase (MNXR2269_i), EC 1.5.1.3
   H(+) + NADPH + folate ⇌ dihydrofolate(2-) + NADP(+)  (intracellular)
   Genes: O3M_00535 or O3M_21205 or O3M_25824
   KEGG R02236

6. 7,8-dihydropteroate:L-glutamate ligase (ADP-forming) (MNXR32670_i), EC 6.3.2.12, 6.3.2.17
   H(+) + dihydrofolate(2-) + ADP + phosphate ⇌ ATP + L-glutamate + 7,8-dihydropteroate  (intracellular)
   Genes: O3M_07870
   KEGG R02237

7. 2-amino-4-hydroxy-6-hydroxymethyl-7,8-dihydropteridine-diphosphate:4-aminobenzoate 2-amino-4-hydroxydihydropteridine-6-methenyltransferase (MNXR55231_i), EC 2.5.1.15
   2-Amino-4-hydroxy-6-hydroxymethyl-7,8-dihydropteridine diphosphate + 4-aminobenzoate ⇌ diphosphate(3-) + 7,8-dihydropteroate  (intracellular)
   Genes: O3M_00480 or O3M_00545 or O3M_03100
   KEGG R03067

8. 2-amino-4-hydroxy-6-hydroxymethyl-7,8-dihydropteridine:4-aminobenzoate 2-amino-4-hydroxydihydropteridine-6-methenyltransferase (MNXR1587_i), EC 2.5.1.15
   H2O + 7,8-dihydropteroate ⇌ 4-aminobenzoate + 2-amino-6-(hydroxymethyl)-7,8-dihydropteridin-4-ol  (intracellular)
   Genes: O3M_00480 or O3M_00545 or O3M_03100
   KEGG R03066

9. ATP:2-amino-4-hydroxy-6-hydroxymethyl-7,8-dihydropteridine 6'-pyrophosphotransferase (MNXR55638_i), EC 2.7.6.3
   H(+) + 2-Amino-4-hydroxy-6-hydroxymethyl-7,8-dihydropteridine diphosphate + AMP ⇌ ATP + 2-amino-6-(hydroxymethyl)-7,8-dihydropteridin-4-ol  (intracellular)
   Genes: O3M_20755
   KEGG R03503

10. 2-amino-4-hydroxy-6-(D-erythro-1,2,3-trihydroxypropyl)-7,8-dihydropteridine glycolaldehyde-lyase (MNXR1567_i), EC 4.1.2.25
   7,8-dihydroneopterin ⇌ glycolaldehyde + 2-amino-6-(hydroxymethyl)-7,8-dihydropteridin-4-ol  (intracellular)
   Genes: O3M_03700
   KEGG R03504

11. 4-amino-4-deoxychorismate pyruvate-lyase (MNXR467_i), EC 4.1.3.38
   H(+) + pyruvate + 4-aminobenzoate ⇌ 4-amino-4-deoxychorismate(1-)  (intracellular)
   Genes: O3M_15055
   KEGG R05553

12. chorismate:L-glutamine aminotransferase (MNXR30623_i), EC 2.6.1.85
   chorismate(2-) + L-glutamine zwitterion ⇌ 4-amino-4-deoxychorismate(1-) + L-glutamate  (intracellular)
   Genes: O3M_02310 or O3M_10860
   KEGG R01716

13. Tetrahydrofolyl-[Glu](n):L-glutamate gamma-ligase (ADP-forming) (MNXR36005_i), EC 6.3.2.17
   Tetrahydrofolyl-[Glu](n) + ATP + L-glutamate ⇌ Tetrahydrofolyl-[Glu](n) + ADP + phosphate  (intracellular)
   Genes: O3M_07870
   KEGG R04241

14. Tetrahydrofolate:L-glutamate gamma-ligase (ADP-forming) (MNXR55940_i), EC 6.3.2.17
   ATP + (6S)-5,6,7,8-tetrahydrofolate + L-glutamate ⇌ a tetrahydrofolate-glutamate + ADP + phosphate  (intracellular)
   Genes: O3M_07870
   KEGG R00942

15. GTP 8,9-lyase (cyclic pyranopterin monophosphate-forming) (MNXR61132_i), EC 4.1.99.18
   H2O + GTP ⇌ diphosphate(3-) + cyclic pyranopterin monophosphate hydrate  (intracellular)
   Genes: O3M_17415 or O3M_17425
   KEGG R09394

16. R09395 (MNXR61133_i)
   cyclic pyranopterin monophosphate hydrate + 2 a sulfur acceptor ⇌ Molybdopterin  (intracellular)
   Genes: O3M_17405 or O3M_17410
   KEGG R09395

17. 5,6,7,8-tetrahydrofolate:NADP+ oxidoreductase (MNXR14707_i), EC 1.5.1.3
   2 H(+) + 2 NADPH + folate ⇌ 2 NADP(+) + (6S)-5,6,7,8-tetrahydrofolate  (intracellular)
   Genes: O3M_00535 or O3M_21205 or O3M_25824
   KEGG R00940

18. 7-aminomethyl-7-carbaguanine:NADP+ oxidoreductase (MNXR8748_i), EC 1.7.1.13
   3 H(+) + 7-cyano-7-deazaguanine + 2 NADPH ⇌ 7-ammoniomethyl-7-deazaguanine + 2 NADP(+)  (intracellular)
   Genes: O3M_05570
   KEGG R07605

19. GTP 8,9-hydrolase (MNXR59148_i), EC 3.5.4.16
   H(+) + H2O + GTP ⇌ Formamidopyrimidine nucleoside triphosphate  (intracellular)
   Genes: O3M_08630
   KEGG R00428

20. formamidopyrimidine nucleoside triphosphate amidohydrolase (MNXR59764_i), EC 3.5.4.16
   H2O + Formamidopyrimidine nucleoside triphosphate ⇌ 2 H(+) + formate + triaminopyrimidine triphosphate  (intracellular)
   Genes: O3M_08630
   KEGG R05046

21. 2,5-Diaminopyrimidine nucleoside triphosphate mutase (MNXR59765_i), EC 3.5.4.16
   H(+) + triaminopyrimidine triphosphate ⇌ 2,5-Diamino-6-(5'-triphosphoryl-3',4'-trihydroxy-2'-oxopentyl)- amino-4-oxopyrimidine  (intracellular)
   Genes: O3M_08630
   KEGG R05048

22. 2-Amino-4-hydroxy-6-(erythro-1,2,3-trihydroxypropyl) dihydropteridine triphosphate hydrolase (MNXR59688_i), EC 3.5.4.16
   H(+) + H2O + 7,8-dihydroneopterin 3'-triphosphate(4-) ⇌ 2,5-Diamino-6-(5'-triphosphoryl-3',4'-trihydroxy-2'-oxopentyl)- amino-4-oxopyrimidine  (intracellular)
   Genes: O3M_08630
   KEGG R04639

23. 7-carboxy-7-carbaguanine:ammonia ligase (ADP-forming) (MNXR19155_i), EC 6.3.4.20
   H(+) + H2O + 7-cyano-7-deazaguanine + ADP + phosphate ⇌ NH4(+) + ATP + 7-carboxy-7-deazaguanine  (intracellular)
   Genes: O3M_19245
   KEGG R09978

24. 6-carboxy-5,6,7,8-tetrahydropterin ammonia-lyase (MNXR61298_i), EC 4.3.99.3
   H(+) + 6-carboxy-5,6,7,8-tetrahydropterin ⇌ NH4(+) + 7-carboxy-7-deazaguanine  (intracellular)
   Genes: O3M_05680
   KEGG R10002

25. 2-Amino-4-hydroxy-6-(erythro-1,2,3-trihydroxypropyl) dihydropteridine triphosphate phosphohydrolase (alkaline optimum) (MNXR603_i), EC 3.1.3.1
   3 H2O + 7,8-dihydroneopterin 3'-triphosphate(4-) ⇌ 2 H(+) + 3 phosphate + 7,8-dihydroneopterin  (intracellular)
   Genes: O3M_19580
   KEGG R04620

26. 2-amino-4-hydroxy-6-(erythro-1,2,3-trihydroxypropyl) dihydropteridine triphosphate lyase (MNXR4511_i), EC 4.2.3.12
   H(+) + triphosphate(4-) + 6-pyruvoyl-5,6,7,8-tetrahydropterin ⇌ H(+) + 7,8-dihydroneopterin 3'-triphosphate(4-)  (intracellular)
   Genes: O3M_05740
   KEGG R04286

27. 7,8-dihydroneopterin 3'-triphosphate acetaldehyde-lyase (6-carboxy-5,6,7,8-tetrahydropterin and triphosphate-forming) (MNXR19140_i), EC 4.1.2.50
   H(+) + H2O + 7,8-dihydroneopterin 3'-triphosphate(4-) ⇌ 2 H(+) + 6-carboxy-5,6,7,8-tetrahydropterin + triphosphate(4-) + acetaldehyde  (intracellular)
   Genes: O3M_05740
   KEGG R09959

Genes: O3M_00535, O3M_12170, O3M_21205, O3M_25824, O3M_02310, O3M_10860, O3M_15055, O3M_07870, O3M_00480, O3M_00545, O3M_03100, O3M_20755, O3M_03700, O3M_08630, O3M_19580, O3M_05740, O3M_17415, O3M_17425, O3M_17405, O3M_17410, O3M_05680, O3M_19245, O3M_05570